Nostoc-punctiforme (paromita98/RECONSTRUCTION-OF-GENOME-SCALE-METABOLIC-MODEL): nicotine biosynthesis
Organism: Nostoc punctiforme
5 reactions and 3 genes.

reaction | equation | compartment | EC | gene rule | PMID
rxn00262_c0: L-Aspartic acid:oxygen oxidoreductase (deaminating) | H2O + O2 + L-Aspartate → H2O2 + NH3 + Oxaloacetate | cytosol | 1.4.3.16 | NC_010628_1_3432224_3430503 or NC_010628_1_5608660_5610273 | -
rxn00338_c0: L-aspartate:oxygen oxidoreductase | O2 + L-Aspartate → H+ + H2O2 + Iminoaspartate | cytosol | 1.4.3.16 | NC_010628_1_3432224_3430503 or NC_010628_1_5608660_5610273 | -
rxn02988_c0: glycerone phosphate:iminosuccinate alkyltransferase (cyclizing) | Iminoaspartate + Glycerone-phosphate → 2 H2O + Phosphate + Quinolinate | cytosol | 2.5.1.72 | NC_010628_1_7974897_7973929 | -
rxn02402_c0: Nicotinate-nucleotide:pyrophosphate phosphoribosyltransferase (carboxylating) | H+ + PRPP + Quinolinate → PPi + CO2 + Nicotinate ribonucleotide | cytosol | 2.4.2.19 | - | -
rxn08168_c0: L-aspartate : fumarate oxidoreductase (deaminating) | L-Aspartate + Fumarate → H+ + Succinate + Iminoaspartate | cytosol | 1.4.3.16 | NC_010628_1_3432224_3430503 or NC_010628_1_5608660_5610273 | -